Glyoxylate Metabolism in Escherichia coli (genome 562.63894)
Subsystem of BiGGr 562_63894, a genome-scale metabolic model of Escherichia coli (genome 562.63894). It holds 5 reactions and 4 genes.
The model file names no subsystems; reactions are grouped by the subsystem or pathway that their identifiers have in BiGG, VMH, KEGG or MetaCyc, so a group may be only a fragment of its pathway.

1. glycerate kinase (GLYCK), EC 2.7.1.31
   ATP(4-) + D-glycerate => 3-phosphonato-D-glycerate(3-) + ADP(3-) + hydron  (cytosol)
   Genes: GAP
   Rhea 23516

2. glyoxalate carboligase (GLXCL), EC 4.1.1.47
   2 glyoxylate + hydron => 2-hydroxy-3-oxopropanoate + CO2  (cytosol)
   Genes: PGOJNJHH_00510
   Rhea 10136

3. Glycolate dehydrogenase (NAD) (GLYCLTDx), EC 1.1.1.26, 1.1.1.29, 1.1.1.79
   glyoxylate + hydron + NADH(2-) => glycolate + NAD(1-)  (cytosol)
   Genes: PGOJNJHH_03903 or PGOJNJHH_01086
   Rhea 18229

4. Glycolate dehydrogenase (NADP) (GLYCLTDy), EC 1.1.1.79
   glyoxylate + hydron + NADPH(4-) => glycolate + NADP(3-)  (cytosol)
   Genes: PGOJNJHH_01086 or PGOJNJHH_03903
   Rhea 10992

5. Dehydroglycine Hydratase (DHGLYH)
   dehydroglycinate + H2O + hydron => glyoxylate + ammonium  (cytosol)
   Genes: none (spontaneous)
   Rhea 33347

Genes: PGOJNJHH_00510, PGOJNJHH_03903, PGOJNJHH_01086, GAP